Cardiolipin Biosynthesis CL(13:0/15:0/17:0/i-20:0) (SMP0666621)

Organism: Rattus norvegicus
Category: Metabolite Pathway / Metabolic
Propagated by homology from SMP0225932

Summary
Cardiolipin (CL) is an important component of the inner mitochondrial membrane where it constitutes about 20% of the total lipid composition. It is essential for the optimal function of numerous enzymes that are involved in mitochondrial energy metabolism (Wikipedia). Cardiolipin biosynthesis occurs mainly in the mitochondria, but there also exists an alternative synthesis route for CDP-diacylglycerol that takes place in the endoplasmic reticulum. This second route may supplement this pathway. All membrane-localized enzymes are coloured dark green in the image. First, dihydroxyacetone phosphate (or glycerone phosphate) from glycolysis is used by the cytosolic enzyme glycerol-3-phosphate dehydrogenase [NAD(+)] to synthesize sn-glycerol 3-phosphate. Second, the mitochondrial outer membrane enzyme glycerol-3-phosphate acyltransferase esterifies an acyl-group to the sn-1 position of sn-glycerol 3-phosphate to form 1-acyl-sn-glycerol 3-phosphate (lysophosphatidic acid or LPA). Third, the enzyme 1-acyl-sn-glycerol-3-phosphate acyltransferase converts LPA into phosphatidic acid (PA or 1,2-diacyl-sn-glycerol 3-phosphate) by esterifying an acyl-group to the sn-2 position of the glycerol backbone. PA is then transferred to the inner mitochondrial membrane to continue cardiolipin synthesis. Fourth, magnesium-dependent phosphatidate cytidylyltransferase catalyzes the conversion of PA into CDP-diacylglycerol. Fifth, CDP-diacylglycerol--glycerol-3-phosphate 3-phosphatidyltransferase synthesizes phosphatidylglycerophosphate (PGP). Sixth, phosphatidylglycerophosphatase and protein-tyrosine phosphatase dephosphorylates PGP to form phosphatidylglycerol (PG). Last, cardiolipin synthase catalyzes the synthesis of cardiolipin by transferring a phosphatidyl group from a second CDP-diacylglycerol to PG. It requires a divalent metal cation cofactor.

References
PMID 15057822, PMID 22673903, PMID 15489334, PMID 15632090